Histidine metabolism in Enterococcus faecalis ATCC 35038
Subsystem of AGORA2 Enterococcus faecalis ATCC 35038, a genome-scale metabolic model of Enterococcus faecalis ATCC 35038, version 2.01. It holds 4 reactions and 5 genes.

1. formimidoylglutamase, EC 3.5.3.8
   N-Formimidoyl-L-glutamate + H2O + H+ -> Formamide + L-glutamate  (cytosol)
   Genes: WMK_RS11590

2. Histidase, EC 4.3.1.3
   L-histidine -> Ammonium + Urocanate  (cytosol)
   Genes: WP_002382341.1

3. Imidazole Acetaldeyde Dehydrogenase, EC 1.2.1.3
   H2O + imidazole-4-acetaldehyde + NAD+ -> 2 H+ + imidazol-4-ylacetate + NADH  (cytosol)
   Genes: WP_002367645.1 or WP_002357511.1

4. N-Formyl-L-aspartate amidohydrolase
   H2O + N-Formyl-L-aspartate <-> L-aspartate + Formate  (cytosol)
   Genes: WMK_RS17365

Genes: WMK_RS11590, WP_002382341.1, WP_002367645.1, WP_002357511.1, WMK_RS17365